Metabolic pathways - Brucella pseudintermedia (part 4 of 8)
KEGG pathway bpsn01100
Organism: Brucella pseudintermedia (Prokaryotes > Bacteria > Alphaproteobacteria > Brucella)
Projected from a reference pathway through KEGG orthologs, so not all of it need apply to this organism.

## Heme biosynthesis, plants and bacteria, glutamate => heme (module M00121, partly present)
Step 1: L-Glutamate <=> L-Glutamyl-tRNA(Glu). tRNA(Glu) + L-Glutamate + ATP <=> L-Glutamyl-tRNA(Glu) + Diphosphate + AMP (R05578, EC 6.1.1.17). Catalysed by glutamyl-tRNA synthetase: gltX (NIK97_03195), gltX (NIK97_03480).
Step 2: L-Glutamyl-tRNA(Glu) <=> (S)-4-Amino-5-oxopentanoate. Reaction R04109. No gene is listed for this step.
Step 3: (S)-4-Amino-5-oxopentanoate <=> 5-Aminolevulinate. 5-Aminolevulinate <=> (S)-4-Amino-5-oxopentanoate (R02272, EC 5.4.3.8). Catalysed by glutamate-1-semialdehyde 2,1-aminomutase: NIK97_13945.
Step 4: 5-Aminolevulinate <=> Porphobilinogen. 2 5-Aminolevulinate <=> Porphobilinogen + 2 H2O (R00036, EC 4.2.1.24). Catalysed by porphobilinogen synthase: hemB (NIK97_01255).
Step 5: Porphobilinogen <=> Hydroxymethylbilane. 4 Porphobilinogen + H2O <=> Hydroxymethylbilane + 4 Ammonia (R00084, EC 2.5.1.61). Catalysed by hydroxymethylbilane synthase: hemC (NIK97_08220).
Step 6: Hydroxymethylbilane <=> Uroporphyrinogen III. Hydroxymethylbilane <=> Uroporphyrinogen III + H2O (R03165, EC 4.2.1.75). Catalysed by uroporphyrinogen-III synthase: NIK97_08215.
Step 7: Uroporphyrinogen III <=> Coproporphyrinogen III. Uroporphyrinogen III <=> Coproporphyrinogen III + 4 CO2 (R03197, EC 4.1.1.37). Catalysed by uroporphyrinogen decarboxylase: hemE (NIK97_08690).
Step 8: Coproporphyrinogen III <=> Protoporphyrinogen IX. Coproporphyrinogen III + Oxygen <=> Protoporphyrinogen IX + 2 CO2 + 2 H2O (R03220, EC 1.3.3.3). Catalysed by coproporphyrinogen III oxidase: hemF (NIK97_05480). Alternatively: Coproporphyrinogen III + 2 S-Adenosyl-L-methionine <=> Protoporphyrinogen IX + 2 CO2 + 2 L-Methionine + 2 5'-Deoxyadenosine (R06895, EC 1.3.98.3). Catalysed by oxygen-independent coproporphyrinogen III oxidase: hemN (NIK97_00775).
Step 9: Protoporphyrinogen IX <=> Protoporphyrin. Protoporphyrinogen IX + 3 Acceptor <=> Protoporphyrin + 3 Reduced acceptor (R12605, EC 1.3.99.-). Catalysed by protoporphyrinogen IX oxidase: hemJ (NIK97_08685), NIK97_17435.
Step 10: Protoporphyrin <=> Heme. Protoporphyrin + Fe2+ <=> Heme + 2 H+ (R00310, EC 4.98.1.1). Catalysed by protoporphyrin/coproporphyrin ferrochelatase: hemH (NIK97_16605).

## Cobalamin biosynthesis, aerobic, uroporphyrinogen III => precorrin 2 => cobyrinate a,c-diamide (module M00925, partly present)
Step 1: Uroporphyrinogen III <=> Precorrin 2. Reaction R03194 (cysG, cobA), as in step 1 of module M00924.
Step 2: Precorrin 2 <=> Precorrin 3A. S-Adenosyl-L-methionine + Precorrin 2 <=> S-Adenosyl-L-homocysteine + Precorrin 3A + H+ (R03948, EC 2.1.1.130). Catalysed by precorrin-2/cobalt-factor-2 C20-methyltransferase: NIK97_04225.
Step 3: Precorrin 3A <=> Precorrin 3B. Precorrin 3A + Oxygen + NADH + H+ <=> Precorrin 3B + NAD+ + H2O (R05217, EC 1.14.13.83). Catalysed by precorrin-3B synthase: cobG (NIK97_04215).
Step 4: Precorrin 3B <=> Precorrin 4. S-Adenosyl-L-methionine + Precorrin 3B <=> S-Adenosyl-L-homocysteine + Precorrin 4 (R05180, EC 2.1.1.131). Catalysed by precorrin-3B C17-methyltransferase / cobalt-factor III methyltransferase: NIK97_04290; cobalt-precorrin 5A hydrolase / cobalt-factor III methyltransferase / precorrin-3B C17-methyltransferase: cobJ.
Step 5: Precorrin 4 <=> Precorrin 5. S-Adenosyl-L-methionine + Precorrin 4 <=> S-Adenosyl-L-homocysteine + Precorrin 5 (R05181, EC 2.1.1.133). Catalysed by precorrin-4/cobalt-precorrin-4 C11-methyltransferase: cobM.
Step 6: Precorrin 5 <=> Precorrin 6X. Reaction R05219. No gene is listed for this step.
Step 7: Precorrin 6X <=> Precorrin 6Y. Precorrin 6Y + NADP+ <=> Precorrin 6X + NADPH + H+ (R05150, EC 1.3.1.54). Catalysed by precorrin-6A/cobalt-precorrin-6A reductase: NIK97_04280.
Step 8: Precorrin 6Y <=> Precorrin 8X. 2 S-Adenosyl-L-methionine + Precorrin 6Y <=> 2 S-Adenosyl-L-homocysteine + Precorrin 8X + CO2 (R05149, EC 2.1.1.132). Catalysed by precorrin-6B C5,15-methyltransferase / cobalt-precorrin-6B C5,C15-methyltransferase: cbiE.
Step 9: Precorrin 8X <=> Hydrogenobyrinate (R05177, EC 5.4.99.61). Catalysed by precorrin-8X/cobalt-precorrin-8 methylmutase: NIK97_04220.
Step 10: Hydrogenobyrinate <=> Hydrogenobyrinate a,c diamide. Hydrogenobyrinate + 2 L-Glutamine + 2 ATP + 2 H2O <=> Hydrogenobyrinate a,c diamide + 2 Orthophosphate + 2 L-Glutamate + 2 ADP (R05224, EC 6.3.5.9). Catalysed by cobyrinic acid a,c-diamide synthase: NIK97_04265.
Step 11: Hydrogenobyrinate a,c diamide <=> Cob(II)yrinate a,c diamide. Hydrogenobyrinate a,c diamide + Cobalt ion + ATP + H2O <=> Cob(II)yrinate a,c diamide + Orthophosphate + ADP + H+ (R05227, EC 6.6.1.2). Catalysed by cobaltochelatase CobN: cobN (NIK97_04315); cobaltochelatase CobS: cobS (NIK97_08530); cobaltochelatase CobT: cobT (NIK97_08525).

## KDO2-lipid A biosynthesis, Raetz pathway, LpxL-LpxM type (module M00060, partly present)
Step 1: UDP-N-acetyl-alpha-D-glucosamine <=> UDP-3-O-(3-hydroxytetradecanoyl)-N-acetylglucosamine. (3R)-3-Hydroxytetradecanoyl-[acyl-carrier protein] + UDP-N-acetyl-alpha-D-glucosamine <=> Acyl-carrier protein + UDP-3-O-(3-hydroxytetradecanoyl)-N-acetylglucosamine (R04567, EC 2.3.1.129). Catalysed by UDP-N-acetylglucosamine acyltransferase: lpxA (NIK97_03500).
Step 2: UDP-3-O-(3-hydroxytetradecanoyl)-N-acetylglucosamine <=> UDP-3-O-(3-hydroxytetradecanoyl)-D-glucosamine. UDP-3-O-(3-hydroxytetradecanoyl)-N-acetylglucosamine + H2O <=> UDP-3-O-(3-hydroxytetradecanoyl)-D-glucosamine + Acetate (R04587, EC 3.5.1.108). Catalysed by UDP-3-O-[3-hydroxymyristoyl] N-acetylglucosamine deacetylase: lpxC (NIK97_04830).
Step 3: UDP-3-O-(3-hydroxytetradecanoyl)-D-glucosamine <=> UDP-2,3-bis(3-hydroxytetradecanoyl)glucosamine. UDP-3-O-(3-hydroxytetradecanoyl)-D-glucosamine + (3R)-3-Hydroxytetradecanoyl-[acyl-carrier protein] <=> UDP-2,3-bis(3-hydroxytetradecanoyl)glucosamine + Acyl-carrier protein (R04550, EC 2.3.1.191). Catalysed by UDP-3-O-[3-hydroxymyristoyl] glucosamine N-acyltransferase: lpxD (NIK97_03510).
Step 4: UDP-2,3-bis(3-hydroxytetradecanoyl)glucosamine <=> Lipid X. UDP-2,3-bis(3-hydroxytetradecanoyl)glucosamine + H2O <=> UMP + Lipid X (R04549, EC 3.6.1.54). Catalysed by UDP-2,3-diacylglucosamine hydrolase: NIK97_03495.
Step 5: UDP-2,3-bis(3-hydroxytetradecanoyl)glucosamine + Lipid X <=> Lipid A disaccharide. UDP-2,3-bis(3-hydroxytetradecanoyl)glucosamine + Lipid X <=> UDP + Lipid A disaccharide (R04606, EC 2.4.1.182). Catalysed by lipid-A-disaccharide synthase: lpxB (NIK97_03490).
Step 6: Lipid A disaccharide <=> 2,3,2'3'-Tetrakis(3-hydroxytetradecanoyl)-D-glucosaminyl-1,6-beta-D-glucosamine 1,4'-bisphosphate. ATP + Lipid A disaccharide <=> ADP + 2,3,2'3'-Tetrakis(3-hydroxytetradecanoyl)-D-glucosaminyl-1,6-beta-D-glucosamine 1,4'-bisphosphate (R04657, EC 2.7.1.130). Catalysed by tetraacyldisaccharide 4'-kinase: lpxK (NIK97_14755).
Step 7: 2,3,2'3'-Tetrakis(3-hydroxytetradecanoyl)-D-glucosaminyl-1,6-beta-D-glucosamine 1,4'-bisphosphate <=> 3-Deoxy-D-manno-octulosonyl-lipid IV(A). 2,3,2'3'-Tetrakis(3-hydroxytetradecanoyl)-D-glucosaminyl-1,6-beta-D-glucosamine 1,4'-bisphosphate + CMP-3-deoxy-D-manno-octulosonate <=> 3-Deoxy-D-manno-octulosonyl-lipid IV(A) + CMP (R04658, EC 2.4.99.12). Catalysed by 3-deoxy-D-manno-octulosonic-acid transferase: waaA (NIK97_14760).
Step 8: 3-Deoxy-D-manno-octulosonyl-lipid IV(A) <=> KDO2-lipid IVA. 3-Deoxy-D-manno-octulosonyl-lipid IV(A) + CMP-3-deoxy-D-manno-octulosonate <=> KDO2-lipid IVA + CMP (R05074, EC 2.4.99.13). Catalysed by 3-deoxy-D-manno-octulosonic-acid transferase: waaA.
Step 9: KDO2-lipid IVA <=> Lauroyl-KDO2-lipid IV(A). Dodecanoyl-[acyl-carrier protein] + KDO2-lipid IVA <=> Lauroyl-KDO2-lipid IV(A) + Acyl-carrier protein (R05146, EC 2.3.1.241). Catalysed by Kdo2-lipid IVA lauroyltransferase/acyltransferase: NIK97_01980.
Step 10: Lauroyl-KDO2-lipid IV(A) <=> KDO2-lipid A. Reaction R05075. No gene is listed for this step.

## Methionine biosynthesis, aspartate => homoserine => methionine (module M00017, partly present)
Step 1: L-Aspartate <=> 4-Phospho-L-aspartate. Reaction R00480 (NIK97_07920), as in step 1 of module M00016.
Step 2: 4-Phospho-L-aspartate <=> L-Aspartate 4-semialdehyde. Reaction R02291 (NIK97_14340), as in step 2 of module M00016.
Step 3: L-Aspartate 4-semialdehyde <=> L-Homoserine. Reaction R01773 (NIK97_04120), as in step 3 of module M00018. Alternatively: Reaction R01775 (NIK97_04120), as in step 3 of module M00018.
Step 4: L-Homoserine <=> O-Succinyl-L-homoserine. Succinyl-CoA + L-Homoserine <=> CoA + O-Succinyl-L-homoserine (R01777, EC 2.3.1.46). Catalysed by homoserine O-succinyltransferase/O-acetyltransferase: metA (NIK97_13485).
Step 5: O-Succinyl-L-homoserine <=> L-Cystathionine. Reaction R03260. No gene is listed for this step.
Step 6: From the product of step 3: L-Homoserine <=> O-Phospho-L-homoserine. Reaction R01771 (NIK97_11865), as in step 4 of module M00018.
Step 7: O-Phospho-L-homoserine <=> L-Cystathionine. Reaction R13363. No gene is listed for this step.
Step 8: L-Cystathionine <=> L-Homocysteine. L-Cystathionine + H2O <=> L-Homocysteine + Ammonia + Pyruvate (R01286, EC 4.4.1.13). Catalysed by cysteine-S-conjugate beta-lyase: NIK97_01135, NIK97_17915.
Step 9: L-Homocysteine <=> L-Methionine. 5-Methyltetrahydrofolate + L-Homocysteine <=> Tetrahydrofolate + L-Methionine (R00946, EC 2.1.1.13). Catalysed by 5-methyltetrahydrofolate--homocysteine methyltransferase: metH (NIK97_10320). Alternatively: 5-Methyltetrahydropteroyltri-L-glutamate + L-Homocysteine <=> Tetrahydropteroyltri-L-glutamate + L-Methionine (R04405, EC 2.1.1.14). Catalysed by 5-methyltetrahydropteroyltriglutamate--homocysteine methyltransferase: NIK97_17985, NIK97_18005.

## Cobalamin biosynthesis, cobyrinate a,c-diamide => cobalamin (module M00122, partly present)
Step 1: Cob(II)yrinate a,c diamide <=> Adenosyl cobyrinate a,c diamide. 2 ATP + 2 Cob(II)yrinate a,c diamide + [Reduced NADPH---hemoprotein reductase] <=> 2 Triphosphate + 2 Adenosyl cobyrinate a,c diamide + [Oxidized NADPH---hemoprotein reductase] (R12184, EC 2.5.1.17). Catalysed by cob(I)alamin adenosyltransferase: NIK97_08060; cob(I)alamin adenosyltransferase: cobO (NIK97_04310).
Step 2: Adenosyl cobyrinate a,c diamide <=> Adenosyl cobyrinate hexaamide. Adenosyl cobyrinate a,c diamide + 4 L-Glutamine + 4 ATP + 4 H2O <=> Adenosyl cobyrinate hexaamide + 4 L-Glutamate + 4 Orthophosphate + 4 ADP (R05225, EC 6.3.5.10). Catalysed by adenosylcobyric acid synthase: NIK97_04345.
Step 3: Adenosyl cobyrinate hexaamide <=> Adenosyl cobinamide. ATP + Adenosyl cobyrinate hexaamide + (R)-1-Aminopropan-2-ol <=> ADP + Orthophosphate + Adenosyl cobinamide (R07302, EC 6.3.1.10). Catalysed by cobalamin biosynthesis protein CobC: cobD (NIK97_04260); adenosylcobinamide-phosphate synthase: cbiB (NIK97_04255).
Step 4: Adenosyl cobinamide <=> Adenosyl cobinamide phosphate. Adenosyl cobinamide + ATP <=> Adenosyl cobinamide phosphate + ADP (R05221, EC 2.7.1.156). Catalysed by adenosylcobinamide kinase / adenosylcobinamide-phosphate guanylyltransferase: cobU (NIK97_04325). Alternatively: Adenosyl cobinamide + GTP <=> Adenosyl cobinamide phosphate + GDP (R06558, EC 2.7.1.156). Catalysed by adenosylcobinamide kinase / adenosylcobinamide-phosphate guanylyltransferase: cobU.
- Alternative to steps 3-4: Adenosyl cobyrinate hexaamide <=> Adenosyl cobinamide phosphate. Adenosyl cobyrinate hexaamide + D-1-Aminopropan-2-ol O-phosphate + ATP <=> Adenosyl cobinamide phosphate + ADP + Orthophosphate (R06529, EC 6.3.1.10). Catalysed by cobalamin biosynthesis protein CobC: cobD; adenosylcobinamide-phosphate synthase: cbiB.
Step 5: Adenosyl cobinamide phosphate <=> Adenosine-GDP-cobinamide. Adenosyl cobinamide phosphate + GTP <=> Adenosine-GDP-cobinamide + Diphosphate (R05222, EC 2.7.7.62). Catalysed by adenosylcobinamide kinase / adenosylcobinamide-phosphate guanylyltransferase: cobU.
Step 6: New starting compound: Dimethylbenzimidazole <=> N1-(5-Phospho-alpha-D-ribosyl)-5,6-dimethylbenzimidazole. Nicotinate D-ribonucleotide + Dimethylbenzimidazole <=> Nicotinate + N1-(5-Phospho-alpha-D-ribosyl)-5,6-dimethylbenzimidazole + H+ (R04148, EC 2.4.2.21). Catalysed by nicotinate-nucleotide--dimethylbenzimidazole phosphoribosyltransferase: cobT (NIK97_02055).
Step 7: N1-(5-Phospho-alpha-D-ribosyl)-5,6-dimethylbenzimidazole <=> alpha-Ribazole. Reaction R04594. No gene is listed for this step.
Step 8: Adenosine-GDP-cobinamide + alpha-Ribazole <=> Cobamide coenzyme. Cobamide coenzyme + GMP <=> Adenosine-GDP-cobinamide + alpha-Ribazole (R05223, EC 2.7.8.26). Catalysed by adenosylcobinamide-GDP ribazoletransferase: NIK97_02050.

## Riboflavin biosynthesis, plants and bacteria, GTP => riboflavin/FMN/FAD (module M00125, partly present)
Step 1: GTP <=> 2,5-Diamino-6-(5-phospho-D-ribosylamino)pyrimidin-4(3H)-one. GTP + 4 H2O <=> Formate + 2,5-Diamino-6-(5-phospho-D-ribosylamino)pyrimidin-4(3H)-one + 2 Orthophosphate (R00425, EC 3.5.4.25). Catalysed by 3,4-dihydroxy 2-butanone 4-phosphate synthase / GTP cyclohydrolase II: ribB (NIK97_11630).
Step 2: 2,5-Diamino-6-(5-phospho-D-ribosylamino)pyrimidin-4(3H)-one <=> 5-Amino-6-(5'-phosphoribosylamino)uracil. 2,5-Diamino-6-(5-phospho-D-ribosylamino)pyrimidin-4(3H)-one + H2O <=> 5-Amino-6-(5'-phosphoribosylamino)uracil + Ammonia (R03459, EC 3.5.4.26). Catalysed by diaminohydroxyphosphoribosylaminopyrimidine deaminase / 5-amino-6-(5-phosphoribosylamino)uracil reductase: ribD (NIK97_01295).
Step 3: 5-Amino-6-(5'-phosphoribosylamino)uracil <=> 5-Amino-6-(5'-phospho-D-ribitylamino)uracil. 5-Amino-6-(5'-phospho-D-ribitylamino)uracil + NADP+ <=> 5-Amino-6-(5'-phosphoribosylamino)uracil + NADPH + H+ (R03458, EC 1.1.1.193). Catalysed by diaminohydroxyphosphoribosylaminopyrimidine deaminase / 5-amino-6-(5-phosphoribosylamino)uracil reductase: ribD.
Step 4: 5-Amino-6-(5'-phospho-D-ribitylamino)uracil <=> 5-Amino-6-(1-D-ribitylamino)uracil. Reaction R07280. No gene is listed for this step.
Step 5: New starting compound: D-Ribulose 5-phosphate <=> L-3,4-Dihydroxybutan-2-one 4-phosphate. D-Ribulose 5-phosphate <=> L-3,4-Dihydroxybutan-2-one 4-phosphate + Formate (R07281, EC 4.1.99.12). Catalysed by 3,4-dihydroxy 2-butanone 4-phosphate synthase / GTP cyclohydrolase II: ribB.
Step 6: 5-Amino-6-(1-D-ribitylamino)uracil + L-3,4-Dihydroxybutan-2-one 4-phosphate <=> 6,7-Dimethyl-8-(D-ribityl)lumazine. 5-Amino-6-(1-D-ribitylamino)uracil + L-3,4-Dihydroxybutan-2-one 4-phosphate <=> 6,7-Dimethyl-8-(D-ribityl)lumazine + 2 H2O + Orthophosphate (R04457, EC 2.5.1.78). Catalysed by 6,7-dimethyl-8-ribityllumazine synthase: NIK97_01305, NIK97_19935.
Step 7: 6,7-Dimethyl-8-(D-ribityl)lumazine <=> Riboflavin. 2 6,7-Dimethyl-8-(D-ribityl)lumazine <=> Riboflavin + 5-Amino-6-(1-D-ribitylamino)uracil (R00066, EC 2.5.1.9). Catalysed by riboflavin synthase: NIK97_01300.
Step 8: Riboflavin <=> FMN. ATP + Riboflavin <=> ADP + FMN (R00549, EC 2.7.1.26). Catalysed by riboflavin kinase / FMN adenylyltransferase: NIK97_14845.
Step 9: FMN <=> FAD. ATP + FMN <=> Diphosphate + FAD (R00161, EC 2.7.7.2). Catalysed by riboflavin kinase / FMN adenylyltransferase: NIK97_14845.

## Pimeloyl-ACP biosynthesis, BioC-BioH pathway, malonyl-ACP => pimeloyl-ACP (module M00572, partly present)
Step 1: Malonyl-[acyl-carrier protein] <=> Malonyl-[acp] methyl ester. Reaction R09543. No gene is listed for this step.
Step 2: Malonyl-[acp] methyl ester <=> 3-Ketoglutaryl-[acp] methyl ester. Malonyl-[acp] methyl ester + Malonyl-[acyl-carrier protein] <=> 3-Ketoglutaryl-[acp] methyl ester + CO2 + Acyl-carrier protein (R10115, EC 2.3.1.179, 2.3.1.41). Catalysed by 3-oxoacyl-[acyl-carrier-protein] synthase I: fabB; 3-oxoacyl-[acyl-carrier-protein] synthase II: NIK97_01990, NIK97_01995, fabF.
Step 3: 3-Ketoglutaryl-[acp] methyl ester <=> 3-Hydroxyglutaryl-[acp] methyl ester. 3-Ketoglutaryl-[acp] methyl ester + NADPH + H+ <=> 3-Hydroxyglutaryl-[acp] methyl ester + NADP+ (R10116, EC 1.1.1.100). Catalysed by 3-oxoacyl-[acyl-carrier protein] reductase: NIK97_02495, NIK97_03180, NIK97_06620, NIK97_08605, fabG, NIK97_19310.
Step 4: 3-Hydroxyglutaryl-[acp] methyl ester <=> Enoylglutaryl-[acp] methyl ester. 3-Hydroxyglutaryl-[acp] methyl ester <=> Enoylglutaryl-[acp] methyl ester + H2O (R10117, EC 4.2.1.59). Catalysed by 3-hydroxyacyl-[acyl-carrier-protein] dehydratase: fabZ.
Step 5: Enoylglutaryl-[acp] methyl ester <=> Glutaryl-[acp] methyl ester. Enoylglutaryl-[acp] methyl ester + NADPH + H+ <=> Glutaryl-[acp] methyl ester + NADP+ (R10118, EC 1.3.1.10). Catalysed by enoyl-[acyl-carrier protein] reductase I: fabI.
Step 6: Glutaryl-[acp] methyl ester <=> 3-Ketopimeloyl-[acp] methyl ester. Glutaryl-[acp] methyl ester + Malonyl-[acyl-carrier protein] <=> 3-Ketopimeloyl-[acp] methyl ester + CO2 + Acyl-carrier protein (R10119, EC 2.3.1.179, 2.3.1.41). Catalysed by 3-oxoacyl-[acyl-carrier-protein] synthase I: fabB; 3-oxoacyl-[acyl-carrier-protein] synthase II: NIK97_01990, NIK97_01995, fabF.
Step 7: 3-Ketopimeloyl-[acp] methyl ester <=> 3-Hydroxypimeloyl-[acp] methyl ester. 3-Ketopimeloyl-[acp] methyl ester + NADPH + H+ <=> 3-Hydroxypimeloyl-[acp] methyl ester + NADP+ (R10120, EC 1.1.1.100). Catalysed by 3-oxoacyl-[acyl-carrier protein] reductase: NIK97_02495, NIK97_03180, NIK97_06620, NIK97_08605, fabG, NIK97_19310.
Step 8: 3-Hydroxypimeloyl-[acp] methyl ester <=> Enoylpimeloyl-[acp] methyl ester. 3-Hydroxypimeloyl-[acp] methyl ester <=> Enoylpimeloyl-[acp] methyl ester + H2O (R10121, EC 4.2.1.59). Catalysed by 3-hydroxyacyl-[acyl-carrier-protein] dehydratase: fabZ.
Step 9: Enoylpimeloyl-[acp] methyl ester <=> Pimeloyl-[acyl-carrier protein] methyl ester. Enoylpimeloyl-[acp] methyl ester + NADPH + H+ <=> Pimeloyl-[acyl-carrier protein] methyl ester + NADP+ (R10122, EC 1.3.1.10). Catalysed by enoyl-[acyl-carrier protein] reductase I: fabI.
Step 10: Pimeloyl-[acyl-carrier protein] methyl ester <=> Pimeloyl-[acyl-carrier protein]. Reaction R09725. No gene is listed for this step.

## C5 isoprenoid biosynthesis, non-mevalonate pathway (module M00096, partly present)
Step 1: D-Glyceraldehyde 3-phosphate + Pyruvate <=> 1-Deoxy-D-xylulose 5-phosphate. Pyruvate + D-Glyceraldehyde 3-phosphate <=> 1-Deoxy-D-xylulose 5-phosphate + CO2 (R05636, EC 2.2.1.7). Catalysed by 1-deoxy-D-xylulose-5-phosphate synthase: dxs (NIK97_11665).
Step 2: 1-Deoxy-D-xylulose 5-phosphate <=> 2-C-Methyl-D-erythritol 4-phosphate. Reaction R05688. No gene is listed for this step.
Step 3: 2-C-Methyl-D-erythritol 4-phosphate <=> 4-(Cytidine 5'-diphospho)-2-C-methyl-D-erythritol. 2-C-Methyl-D-erythritol 4-phosphate + CTP <=> 4-(Cytidine 5'-diphospho)-2-C-methyl-D-erythritol + Diphosphate (R05633, EC 2.7.7.60). Catalysed by 2-C-methyl-D-erythritol 4-phosphate cytidylyltransferase / 2-C-methyl-D-erythritol 2,4-cyclodiphosphate synthase: NIK97_03345.
Step 4: 4-(Cytidine 5'-diphospho)-2-C-methyl-D-erythritol <=> 2-Phospho-4-(cytidine 5'-diphospho)-2-C-methyl-D-erythritol. 4-(Cytidine 5'-diphospho)-2-C-methyl-D-erythritol + ATP <=> 2-Phospho-4-(cytidine 5'-diphospho)-2-C-methyl-D-erythritol + ADP (R05634, EC 2.7.1.148). Catalysed by 4-diphosphocytidyl-2-C-methyl-D-erythritol kinase: NIK97_11495.
Step 5: 2-Phospho-4-(cytidine 5'-diphospho)-2-C-methyl-D-erythritol <=> 2-C-Methyl-D-erythritol 2,4-cyclodiphosphate. 2-Phospho-4-(cytidine 5'-diphospho)-2-C-methyl-D-erythritol <=> 2-C-Methyl-D-erythritol 2,4-cyclodiphosphate + CMP (R05637, EC 4.6.1.12). Catalysed by 2-C-methyl-D-erythritol 4-phosphate cytidylyltransferase / 2-C-methyl-D-erythritol 2,4-cyclodiphosphate synthase: NIK97_03345.
Step 6: 2-C-Methyl-D-erythritol 2,4-cyclodiphosphate <=> 1-Hydroxy-2-methyl-2-butenyl 4-diphosphate. 2-C-Methyl-D-erythritol 2,4-cyclodiphosphate + 2 Reduced ferredoxin <=> 1-Hydroxy-2-methyl-2-butenyl 4-diphosphate + H2O + 2 Oxidized ferredoxin (R08689, EC 1.17.7.1). Catalysed by (E)-4-hydroxy-3-methylbut-2-enyl-diphosphate synthase: ispG (NIK97_07455). Alternatively: 1-Hydroxy-2-methyl-2-butenyl 4-diphosphate + H2O + Oxidized flavodoxin <=> 2-C-Methyl-D-erythritol 2,4-cyclodiphosphate + Reduced flavodoxin (R10859, EC 1.17.7.3). Catalysed by (E)-4-hydroxy-3-methylbut-2-enyl-diphosphate synthase: ispG.
Step 7: 1-Hydroxy-2-methyl-2-butenyl 4-diphosphate <=> Isopentenyl diphosphate. 1-Hydroxy-2-methyl-2-butenyl 4-diphosphate + 2 Reduced ferredoxin + 2 H+ <=> Isopentenyl diphosphate + 2 Oxidized ferredoxin + H2O (R05884, EC 1.17.7.4). Catalysed by 4-hydroxy-3-methylbut-2-en-1-yl diphosphate reductase: ispH (NIK97_11860).
Step 8: Isopentenyl diphosphate <=> Dimethylallyl diphosphate. Reaction R01123. No gene is listed for this step.

## Ubiquinone biosynthesis, O2-independent, prokaryotes, chorismate (+ polyprenyl-PP) => ubiquinol (module M00989, partly present)
Step 1: Chorismate <=> 4-Hydroxybenzoate. Reaction R01302. No gene is listed for this step.
Step 2: 4-Hydroxybenzoate + all-trans-Polyprenyl diphosphate <=> 4-Hydroxy-3-polyprenylbenzoate. all-trans-Polyprenyl diphosphate + 4-Hydroxybenzoate <=> 4-Hydroxy-3-polyprenylbenzoate + Diphosphate (R05000, EC 2.5.1.39). Catalysed by 4-hydroxybenzoate polyprenyltransferase: ubiA (NIK97_11585).
Step 3: 4-Hydroxy-3-polyprenylbenzoate <=> 2-Polyprenylphenol. 2-Polyprenylphenol + CO2 <=> 4-Hydroxy-3-polyprenylbenzoate (R04985, EC 4.1.1.98). Catalysed by 4-hydroxy-3-polyprenylbenzoate decarboxylase: NIK97_14525; flavin prenyltransferase: NIK97_14520.
Step 4: 2-Polyprenylphenol <=> 2-Polyprenyl-6-hydroxyphenol. 2-Polyprenylphenol + Prephenate + Acceptor <=> 2-Polyprenyl-6-hydroxyphenol + Phenylpyruvate + CO2 + Reduced acceptor (R13439, EC 1.97.1.15). Catalysed by 2-(all-trans-polyprenyl)phenol 6-hydroxylase (prephenate) UbiU: NIK97_14535; 2-(all-trans-polyprenyl)phenol 6-hydroxylase (prephenate) UbiV: NIK97_14540.
Step 5: 2-Polyprenyl-6-hydroxyphenol <=> 2-Polyprenyl-6-methoxyphenol. 2-Polyprenyl-6-hydroxyphenol + S-Adenosyl-L-methionine <=> 2-Polyprenyl-6-methoxyphenol + S-Adenosyl-L-homocysteine (R08769, EC 2.1.1.222). Catalysed by 2-polyprenyl-6-hydroxyphenyl methylase / 3-demethylubiquinone-9 3-methyltransferase: ubiG (NIK97_07925).
Step 6: 2-Polyprenyl-6-methoxyphenol <=> 2-Methoxy-6-all-trans-polyprenyl-1,4-benzoquinol. 2-Polyprenyl-6-methoxyphenol + Prephenate + Acceptor <=> 2-Methoxy-6-all-trans-polyprenyl-1,4-benzoquinol + Phenylpyruvate + CO2 + Reduced acceptor (R13440, EC 1.97.1.15). Catalysed by 2-(all-trans-polyprenyl)phenol 6-hydroxylase (prephenate) UbiU: NIK97_14535; 2-(all-trans-polyprenyl)phenol 6-hydroxylase (prephenate) UbiV: NIK97_14540.
Step 7: 2-Methoxy-6-all-trans-polyprenyl-1,4-benzoquinol <=> 5-Methoxy-2-methyl-3-(all-trans-polyprenyl)benzene-1,4-diol. S-Adenosyl-L-methionine + 2-Methoxy-6-all-trans-polyprenyl-1,4-benzoquinol <=> S-Adenosyl-L-homocysteine + 5-Methoxy-2-methyl-3-(all-trans-polyprenyl)benzene-1,4-diol (R09737, EC 2.1.1.201). Catalysed by demethylmenaquinone methyltransferase / 2-methoxy-6-polyprenyl-1,4-benzoquinol methylase: ubiE (NIK97_06520).
Step 8: 5-Methoxy-2-methyl-3-(all-trans-polyprenyl)benzene-1,4-diol <=> 3-Demethylubiquinol. 5-Methoxy-2-methyl-3-(all-trans-polyprenyl)benzene-1,4-diol + Prephenate + Acceptor <=> 3-Demethylubiquinol + Phenylpyruvate + CO2 + Reduced acceptor (R13441, EC 1.97.1.15). Catalysed by 2-(all-trans-polyprenyl)phenol 6-hydroxylase (prephenate) UbiU: NIK97_14535; 2-(all-trans-polyprenyl)phenol 6-hydroxylase (prephenate) UbiV: NIK97_14540.
Step 9: 3-Demethylubiquinol <=> Ubiquinol. S-Adenosyl-L-methionine + 3-Demethylubiquinol <=> S-Adenosyl-L-homocysteine + Ubiquinol (R12657, EC 2.1.1.64). Catalysed by 2-polyprenyl-6-hydroxyphenyl methylase / 3-demethylubiquinone-9 3-methyltransferase: ubiG.

## De novo pyrimidine biosynthesis, glutamine (+ PRPP) => UMP (module M00051, partly present)
Step 1: L-Glutamine <=> Carbamoyl phosphate. 2 ATP + L-Glutamine + HCO3- + H2O <=> 2 ADP + Orthophosphate + L-Glutamate + Carbamoyl phosphate (R00575, EC 6.3.5.5). Catalysed by carbamoyl-phosphate synthase large subunit: carB (NIK97_05175); carbamoyl-phosphate synthase small subunit: carA (NIK97_05155).
Step 2: Carbamoyl phosphate <=> N-Carbamoyl-L-aspartate. Carbamoyl phosphate + L-Aspartate <=> Orthophosphate + N-Carbamoyl-L-aspartate (R01397, EC 2.1.3.2). Catalysed by aspartate carbamoyltransferase catalytic subunit: NIK97_12375.
Step 3: N-Carbamoyl-L-aspartate <=> (S)-Dihydroorotate. (S)-Dihydroorotate + H2O <=> N-Carbamoyl-L-aspartate (R01993, EC 3.5.2.3). Catalysed by dihydroorotase: NIK97_00835, NIK97_12370.
Step 4: (S)-Dihydroorotate <=> Orotate. (S)-Dihydroorotate + Quinone <=> Orotate + Hydroquinone (R01868, EC 1.3.5.2). Catalysed by dihydroorotate dehydrogenase: NIK97_10945.
Step 5: Orotate + 5-Phospho-alpha-D-ribose 1-diphosphate <=> Orotidine 5'-phosphate. Orotidine 5'-phosphate + Diphosphate <=> Orotate + 5-Phospho-alpha-D-ribose 1-diphosphate (R01870, EC 2.4.2.10). Catalysed by orotate phosphoribosyltransferase: pyrE (NIK97_00765).
Step 6: Orotidine 5'-phosphate <=> UMP. Orotidine 5'-phosphate <=> UMP + CO2 (R00965, EC 4.1.1.23). Catalysed by orotidine-5'-phosphate decarboxylase: pyrF (NIK97_09030).

## Pyridoxal phosphate biosynthesis, erythrose-4P => pyridoxal-P (module M00124, partly present)
Step 1: D-Erythrose 4-phosphate <=> 4-Phospho-D-erythronate. Reaction R01825. No gene is listed for this step.
Step 2: 4-Phospho-D-erythronate <=> 2-Oxo-3-hydroxy-4-phosphobutanoate. Reaction R04210. No gene is listed for this step.
Step 3: 2-Oxo-3-hydroxy-4-phosphobutanoate <=> O-Phospho-4-hydroxy-L-threonine. O-Phospho-4-hydroxy-L-threonine + 2-Oxoglutarate <=> 2-Oxo-3-hydroxy-4-phosphobutanoate + L-Glutamate (R05085, EC 2.6.1.52). Catalysed by phosphoserine aminotransferase: NIK97_07030.
Step 4: O-Phospho-4-hydroxy-L-threonine <=> 2-Amino-3-oxo-4-phosphonooxybutyrate. O-Phospho-4-hydroxy-L-threonine + NAD+ <=> 2-Amino-3-oxo-4-phosphonooxybutyrate + NADH + H+ (R05681, EC 1.1.1.262). Catalysed by 4-hydroxythreonine-4-phosphate dehydrogenase: pdxA (NIK97_00915), NIK97_14625.
Step 5: 2-Amino-3-oxo-4-phosphonooxybutyrate <=> 3-Amino-2-oxopropyl phosphate. 2-Amino-3-oxo-4-phosphonooxybutyrate <=> 3-Amino-2-oxopropyl phosphate + CO2 (R07406, EC 1.1.1.262). Catalysed by 4-hydroxythreonine-4-phosphate dehydrogenase: pdxA, NIK97_14625.
Step 6: 3-Amino-2-oxopropyl phosphate <=> Pyridoxine phosphate. 3-Amino-2-oxopropyl phosphate + 1-Deoxy-D-xylulose 5-phosphate <=> Pyridoxine phosphate + Orthophosphate + 2 H2O (R05838, EC 2.6.99.2). Catalysed by pyridoxine 5-phosphate synthase: NIK97_04615.
Step 7: Pyridoxine phosphate <=> Pyridoxal phosphate. Pyridoxine phosphate + Oxygen <=> Hydrogen peroxide + Pyridoxal phosphate (R00278, EC 1.4.3.5). Catalysed by pyridoxamine 5'-phosphate oxidase: pdxH (NIK97_11590).

## Betaine degradation, bacteria, betaine => pyruvate (module M00975, partly present)
Step 1: Betaine <=> N,N-Dimethylglycine. Betaine + NADH + H+ + Oxygen <=> N,N-Dimethylglycine + NAD+ + Formaldehyde + H2O (R13016, EC 1.14.13.251). Catalysed by glycine betaine monooxygenase A: NIK97_05040; glycine betaine monooxygenase B: NIK97_05045.
Step 2: N,N-Dimethylglycine <=> Sarcosine. Reaction R01564 or R01565 or R13028. No gene is listed for this step.
Step 3: Sarcosine <=> Glycine. Sarcosine + H2O + Oxygen <=> Glycine + Formaldehyde + Hydrogen peroxide (R00610, EC 1.5.3.1). Catalysed by sarcosine oxidase, subunit alpha: NIK97_10545; sarcosine oxidase, subunit beta: NIK97_10535; sarcosine oxidase, subunit delta: NIK97_10540; sarcosine oxidase, subunit gamma: NIK97_10550. Alternatively: Sarcosine + Tetrahydrofolate + Oxygen <=> Glycine + 5,10-Methylenetetrahydrofolate + Hydrogen peroxide (R12967, EC 1.5.3.24). Catalysed by sarcosine oxidase, subunit alpha: NIK97_10545; sarcosine oxidase, subunit beta: NIK97_10535; sarcosine oxidase, subunit delta: NIK97_10540; sarcosine oxidase, subunit gamma: NIK97_10550.
Step 4: Glycine <=> L-Serine. 5,10-Methylenetetrahydrofolate + Glycine + H2O <=> Tetrahydrofolate + L-Serine (R00945, EC 2.1.2.1). Catalysed by glycine hydroxymethyltransferase: NIK97_01285.
Step 5: L-Serine <=> Pyruvate. L-Serine <=> Pyruvate + Ammonia (R00220, EC 4.3.1.17, 4.3.1.19). Catalysed by L-serine dehydratase: NIK97_03615; threonine dehydratase: ilvA (NIK97_03005), eutB (NIK97_13575).

## Methylcitrate cycle (module M00982, partly present)
Step 1: Oxaloacetate + Propanoyl-CoA <=> 2-Methylcitrate. Reaction R00931. No gene is listed for this step.
Step 2: 2-Methylcitrate <=> 2-Methyl-trans-aconitate. Reaction R11263. No gene is listed for this step.
Step 3: 2-Methyl-trans-aconitate <=> (Z)-But-2-ene-1,2,3-tricarboxylate. Reaction R11264. No gene is listed for this step.
Step 4: (Z)-But-2-ene-1,2,3-tricarboxylate <=> (2S,3R)-3-Hydroxybutane-1,2,3-tricarboxylate. (2S,3R)-3-Hydroxybutane-1,2,3-tricarboxylate <=> (Z)-But-2-ene-1,2,3-tricarboxylate + H2O (R04425, EC 4.2.1.99). Catalysed by aconitate hydratase A / 2-methylisocitrate dehydratase: acnA.
Step 5: (2S,3R)-3-Hydroxybutane-1,2,3-tricarboxylate <=> Succinate. (2S,3R)-3-Hydroxybutane-1,2,3-tricarboxylate <=> Pyruvate + Succinate (R00409, EC 4.1.3.30). Catalysed by isocitrate/methylisocitrate lyase: aceA.
Step 6: Succinate <=> Fumarate. Reaction R02164 (sdhA, NIK97_08320, sdhC, sdhD), as in step 8 of module M00009.
Step 7: Fumarate <=> (S)-Malate. Reaction R01082 (NIK97_02500, fumC), as in step 9 of module M00009.
Step 8: (S)-Malate <=> Oxaloacetate. Reaction R00342 (mdh), as in step 10 of module M00009.

## Assimilatory sulfate reduction, sulfate => H2S (module M00176, partly present)
Step 1: Sulfate <=> Adenylyl sulfate. ATP + Sulfate <=> Diphosphate + Adenylyl sulfate (R00529, EC 2.7.7.4). Catalysed by bifunctional enzyme CysN/CysC: cysN (NIK97_10340); sulfate adenylyltransferase subunit 2: cysD (NIK97_10335).
Step 2: Adenylyl sulfate <=> 3'-Phosphoadenylyl sulfate. ATP + Adenylyl sulfate <=> ADP + 3'-Phosphoadenylyl sulfate (R00509, EC 2.7.1.25). Catalysed by bifunctional enzyme CysN/CysC: cysN.
Step 3: 3'-Phosphoadenylyl sulfate <=> Sulfite. Thioredoxin + 3'-Phosphoadenylyl sulfate <=> Thioredoxin disulfide + Sulfite + Adenosine 3',5'-bisphosphate (R02021, EC 1.8.4.8). Catalysed by phosphoadenosine phosphosulfate reductase: NIK97_10290.
Step 4: Sulfite <=> Hydrogen sulfide. Hydrogen sulfide + 3 NADP+ + 3 H2O <=> Sulfite + 3 NADPH + 3 H+ (R00858, EC 1.8.1.2). Catalysed by sulfite reductase (NADPH) hemoprotein beta-component: NIK97_10285.
